A KEGG organism pathway
Organism: Caprimulgus europaeus (Eurasian nightjar)
The steps and any description are KEGG's general ones. This genome's genes are matched to them by orthology.
Only part of this genome's gene assignments is listed here. (part 2 of 7)

[Reaction sequence 19]
9. (GlcNAc)2 (Man)6 (PP-Dol)1 <=> (GlcNAc)2 (Man)7 (PP-Dol)1. Dolichyl phosphate D-mannose + G10595 <=> Dolichyl phosphate + G10596 (R06259, EC 2.4.1.259). Catalysed by alpha-1,2-mannosyltransferase: ALG9 (306728811).
10. (GlcNAc)2 (Man)7 (PP-Dol)1 <=> (GlcNAc)2 (Man)8 (PP-Dol)1. Dolichyl phosphate D-mannose + G10596 <=> Dolichyl phosphate + G10597 (R06260, EC 2.4.1.260). Catalysed by alpha-1,6-mannosyltransferase: ALG12 (306718489).
11. (GlcNAc)2 (Man)8 (PP-Dol)1 <=> (GlcNAc)2 (Man)9 (PP-Dol)1. Dolichyl phosphate D-mannose + G10597 <=> Dolichyl phosphate + G00007 (R06261, EC 2.4.1.261). Catalysed by alpha-1,2-mannosyltransferase: ALG9.
12. From the substrate of step 1: Dolichyl phosphate <=> Dolichyl beta-D-glucosyl phosphate. UDP-glucose + Dolichyl phosphate <=> UDP + Dolichyl beta-D-glucosyl phosphate (R01005, EC 2.4.1.117). Catalysed by dolichyl-phosphate beta-glucosyltransferase: ALG5 (306724810).
13. Dolichyl beta-D-glucosyl phosphate + (GlcNAc)2 (Man)9 (PP-Dol)1 <=> (Glc)1 (GlcNAc)2 (Man)9 (PP-Dol)1. Dolichyl D-glucosyl phosphate + G00007 <=> Dolichyl phosphate + G10598 (R06262, EC 2.4.1.267). Catalysed by alpha-1,3-glucosyltransferase: ALG6 (306723550).
14. (Glc)1 (GlcNAc)2 (Man)9 (PP-Dol)1 <=> (Glc)2 (GlcNAc)2 (Man)9 (PP-Dol)1. Dolichyl D-glucosyl phosphate + G10598 <=> Dolichyl phosphate + G10599 (R06263, EC 2.4.1.265). Catalysed by alpha-1,3-glucosyltransferase: ALG8 (306721037).
15. (Glc)2 (GlcNAc)2 (Man)9 (PP-Dol)1 <=> (Glc)3 (GlcNAc)2 (Man)9 (PP-Dol)1. Dolichyl D-glucosyl phosphate + G10599 <=> Dolichyl phosphate + G00008 (R06264, EC 2.4.1.256). Catalysed by alpha-1,2-glucosyltransferase: LOC306719252 (306719252).

[Reaction sequence 20 (genes listed for only part of it)]
1. 5-Phospho-alpha-D-ribose 1-diphosphate + L-Glutamine <=> 5-Phosphoribosylamine. 5-Phosphoribosylamine + Diphosphate + L-Glutamate <=> L-Glutamine + 5-Phospho-alpha-D-ribose 1-diphosphate + H2O (R01072, EC 2.4.2.14). Catalysed by amidophosphoribosyltransferase: PPAT (306718172).
2. 5-Phosphoribosylamine <=> 5'-Phosphoribosylglycinamide. ATP + 5-Phosphoribosylamine + Glycine <=> ADP + Orthophosphate + 5'-Phosphoribosylglycinamide (R04144, EC 6.3.4.13). Catalysed by phosphoribosylamine--glycine ligase / phosphoribosylglycinamide formyltransferase / phosphoribosylformylglycinamidine cyclo-ligase: GART (306720249), LOC306720280 (306720280).
3. 5'-Phosphoribosylglycinamide <=> 5'-Phosphoribosyl-N-formylglycinamide. 10-Formyltetrahydrofolate + 5'-Phosphoribosylglycinamide <=> Tetrahydrofolate + 5'-Phosphoribosyl-N-formylglycinamide (R04325, EC 2.1.2.2). Catalysed by phosphoribosylamine--glycine ligase / phosphoribosylglycinamide formyltransferase / phosphoribosylformylglycinamidine cyclo-ligase: GART, LOC306720280.
4. 5'-Phosphoribosyl-N-formylglycinamide <=> 2-(Formamido)-N1-(5'-phosphoribosyl)acetamidine. Reaction R04463.
5. 2-(Formamido)-N1-(5'-phosphoribosyl)acetamidine <=> Aminoimidazole ribotide. ATP + 2-(Formamido)-N1-(5'-phosphoribosyl)acetamidine <=> ADP + Orthophosphate + Aminoimidazole ribotide (R04208, EC 6.3.3.1). Catalysed by phosphoribosylamine--glycine ligase / phosphoribosylglycinamide formyltransferase / phosphoribosylformylglycinamidine cyclo-ligase: GART, LOC306720280.
6. Aminoimidazole ribotide <=> 5-Carboxyamino-1-(5-phospho-D-ribosyl)imidazole. Reaction R07404.
7. 5-Carboxyamino-1-(5-phospho-D-ribosyl)imidazole <=> 1-(5-Phospho-D-ribosyl)-5-amino-4-imidazolecarboxylate. Reaction R07405.
  Alternative to steps 6-7: Aminoimidazole ribotide <=> 1-(5-Phospho-D-ribosyl)-5-amino-4-imidazolecarboxylate. 1-(5-Phospho-D-ribosyl)-5-amino-4-imidazolecarboxylate <=> Aminoimidazole ribotide + CO2 (R04209, EC 4.1.1.21). Catalysed by phosphoribosylaminoimidazole carboxylase / phosphoribosylaminoimidazole-succinocarboxamide synthase: LOC306718173 (306718173).
8. 1-(5-Phospho-D-ribosyl)-5-amino-4-imidazolecarboxylate <=> 1-(5'-Phosphoribosyl)-5-amino-4-(N-succinocarboxamide)-imidazole. ATP + 1-(5-Phospho-D-ribosyl)-5-amino-4-imidazolecarboxylate + L-Aspartate <=> ADP + Orthophosphate + 1-(5'-Phosphoribosyl)-5-amino-4-(N-succinocarboxamide)-imidazole (R04591, EC 6.3.2.6). Catalysed by phosphoribosylaminoimidazole carboxylase / phosphoribosylaminoimidazole-succinocarboxamide synthase: LOC306718173.
9. 1-(5'-Phosphoribosyl)-5-amino-4-(N-succinocarboxamide)-imidazole <=> 1-(5'-Phosphoribosyl)-5-amino-4-imidazolecarboxamide. Reaction R04559.
10. 1-(5'-Phosphoribosyl)-5-amino-4-imidazolecarboxamide <=> 1-(5'-Phosphoribosyl)-5-formamido-4-imidazolecarboxamide. 10-Formyltetrahydrofolate + 1-(5'-Phosphoribosyl)-5-amino-4-imidazolecarboxamide <=> Tetrahydrofolate + 1-(5'-Phosphoribosyl)-5-formamido-4-imidazolecarboxamide (R04560, EC 2.1.2.3). Catalysed by phosphoribosylaminoimidazolecarboxamide formyltransferase / IMP cyclohydrolase: ATIC (306723142).
11. 1-(5'-Phosphoribosyl)-5-formamido-4-imidazolecarboxamide <=> IMP. IMP + H2O <=> 1-(5'-Phosphoribosyl)-5-formamido-4-imidazolecarboxamide (R01127, EC 3.5.4.10). Catalysed by phosphoribosylaminoimidazolecarboxamide formyltransferase / IMP cyclohydrolase: ATIC.

[Reaction sequence 21 (genes listed for only part of it)]
1. alpha-D-Glucose <=> alpha-D-Glucose 6-phosphate. Reaction R01786 (LOC306719340, HK1, HK3, HK2), as in step 1 of reaction sequence 13.
2. alpha-D-Glucose 6-phosphate <=> D-Fructose 6-phosphate. Reaction R13199.
3. D-Fructose 6-phosphate <=> D-Fructose 1,6-bisphosphate. ATP + D-Fructose 6-phosphate <=> ADP + D-Fructose 1,6-bisphosphate (R00756, EC 2.7.1.11). Catalysed by 6-phosphofructokinase 1: PFKP (306720607), PFKL (306721134), PFKM (306730457).
4. D-Fructose 1,6-bisphosphate <=> Glycerone phosphate + D-Glyceraldehyde 3-phosphate (R01068, EC 4.1.2.13). Catalysed by fructose-bisphosphate aldolase, class I: ALDOC (306727489), ALDOA (306730592), ALDOB (306731381).
5. Glycerone phosphate <=> D-Glyceraldehyde 3-phosphate. D-Glyceraldehyde 3-phosphate <=> Glycerone phosphate (R01015, EC 5.3.1.1). Catalysed by triosephosphate isomerase (TIM): TPI1 (306721629).
6. D-Glyceraldehyde 3-phosphate <=> 3-Phospho-D-glyceroyl phosphate. D-Glyceraldehyde 3-phosphate + Orthophosphate + NAD+ <=> 3-Phospho-D-glyceroyl phosphate + NADH + H+ (R01061, EC 1.2.1.12). Catalysed by glyceraldehyde 3-phosphate dehydrogenase (phosphorylating): GAPDH (306726443).
7. 3-Phospho-D-glyceroyl phosphate <=> 3-Phospho-D-glycerate. Reaction R01512.
8. 3-Phospho-D-glycerate <=> 2-Phospho-D-glycerate. 2-Phospho-D-glycerate <=> 3-Phospho-D-glycerate (R01518, EC 5.4.2.11). Catalysed by 2,3-bisphosphoglycerate-dependent phosphoglycerate mutase: PGAM1 (306719781); bisphosphoglycerate/phosphoglycerate mutase: BPGM (306718337).
9. 2-Phospho-D-glycerate <=> Phosphoenolpyruvate. 2-Phospho-D-glycerate <=> Phosphoenolpyruvate + H2O (R00658, EC 4.2.1.11). Catalysed by enolase 4: ENO4 (306720005).
10. Phosphoenolpyruvate <=> Pyruvate. ATP + Pyruvate <=> ADP + Phosphoenolpyruvate (R00200, EC 2.7.1.40). Catalysed by pyruvate kinase: PKM (306719411).

[Reaction sequence 22 (genes listed for only part of it)]
1. AMP <=> IMP. AMP + H2O <=> IMP + Ammonia (R00181, EC 3.5.4.6). Catalysed by AMP deaminase: AMPD3 (306725320).
2. IMP <=> Inosine. IMP + H2O <=> Inosine + Orthophosphate (R01126, EC 3.1.3.5). Catalysed by 5'-nucleotidase: LOC306716347 (306716347), NT5C2 (306720120), LOC306725529 (306725529), NT5M (306725619), NT5C (306727067), NT5C1A (306728578), LOC306729851 (306729851).
3. From the substrate of step 1: AMP <=> Adenosine. AMP + H2O <=> Adenosine + Orthophosphate (R00183, EC 3.1.3.5). Catalysed by 5'-nucleotidase: LOC306716347, NT5C2, LOC306725529, NT5M, NT5C, NT5C1A, LOC306729851.
4. Adenosine <=> Inosine. Reaction R01560.
5. Inosine <=> Hypoxanthine. Reaction R01863.
6. Hypoxanthine <=> Xanthine. Hypoxanthine + NAD+ + H2O <=> Xanthine + NADH + H+ (R01768, EC 1.17.1.4). Catalysed by xanthine dehydrogenase/oxidase: XDH (306732369). Alternatively: Hypoxanthine + Oxygen + H2O <=> Xanthine + Hydrogen peroxide (R01769, EC 1.17.3.2). Catalysed by xanthine dehydrogenase/oxidase: XDH.
7. Xanthine <=> Urate. Xanthine + NAD+ + H2O <=> Urate + NADH + H+ (R02103, EC 1.17.1.4). Catalysed by xanthine dehydrogenase/oxidase: XDH. Alternatively: Xanthine + H2O + Oxygen <=> Urate + Hydrogen peroxide (R02107, EC 1.17.3.2). Catalysed by xanthine dehydrogenase/oxidase: XDH.

[Reaction sequence 23 (genes listed for only part of it)]
1. D-Glucose 1-phosphate <=> UDP-glucose. Reaction R00289.
2. UDP-glucose <=> UDP-glucuronate. UDP-glucose + H2O + 2 NAD+ <=> UDP-glucuronate + 2 NADH + 2 H+ (R00286, EC 1.1.1.22). Catalysed by UDPglucose 6-dehydrogenase: UGDH (306717334).
3. UDP-glucuronate <=> beta-D-Glucuronoside. Reaction R01383.
4. beta-D-Glucuronoside <=> D-Glucuronate. H2O + beta-D-Glucuronoside <=> D-Glucuronate + Alcohol (R01478, EC 3.2.1.31). Catalysed by beta-glucuronidase: GUSB (306727332).
5. D-Glucuronate <=> L-Gulonate. L-Gulonate + NADP+ <=> D-Glucuronate + NADPH + H+ (R01481, EC 1.1.1.2). Catalysed by alcohol dehydrogenase (NADP+): AKR1A1 (306723431).
6. L-Gulonate <=> L-Gulono-1,4-lactone. L-Gulono-1,4-lactone + H2O <=> L-Gulonate (R02933, EC 3.1.1.17). Catalysed by gluconolactonase: LOC306716618 (306716618), LOC306724632 (306724632).
7. L-Gulono-1,4-lactone => Ascorbate. L-Gulono-1,4-lactone + Oxygen <=> L-xylo-Hexulonolactone + Hydrogen peroxide (R03184, EC 1.1.3.8). Catalysed by L-gulonolactone oxidase: LOC306727831 (306727831). Then: Ascorbate <=> L-xylo-Hexulonolactone (R00647). Non-enzymatic. Alternatively: L-Gulono-1,4-lactone + Oxygen <=> Ascorbate + Hydrogen peroxide (R10053, EC 1.1.3.8). Catalysed by L-gulonolactone oxidase: LOC306727831.

[Reaction sequence 24 (genes listed for only part of it)]
1. (GlcNAc)3 (Man)5 (Asn)1 <=> (GlcNAc)3 (Man)3 (Asn)1. Reaction R05984.
2. (GlcNAc)3 (Man)3 (Asn)1 <=> (GlcNAc)4 (Man)3 (Asn)1. UDP-N-acetyl-D-glucosamine + G00014 <=> UDP + G00015 (R05985, EC 2.4.1.143). Catalysed by alpha-1,6-mannosyl-glycoprotein beta-1,2-N-acetylglucosaminyltransferase: MGAT2 (306722540).
3. (GlcNAc)4 (Man)3 (Asn)1 <=> (GlcNAc)5 (Man)3 (Asn)1. UDP-N-acetyl-D-glucosamine + G00015 <=> UDP + G00019 (R05986, EC 2.4.1.144). Catalysed by beta-1,4-mannosyl-glycoprotein beta-1,4-N-acetylglucosaminyltransferase: MGAT3 (306718299).
4. From the product of step 2: (GlcNAc)4 (Man)3 (Asn)1 <=> (GlcNAc)5 (Man)3 (Asn)1. Reaction R05987.
5. (GlcNAc)5 (Man)3 (Asn)1 <=> (GlcNAc)6 (Man)3 (Asn)1. Reaction R05991.
6. (GlcNAc)6 (Man)3 (Asn)1 <=> (GlcNAc)7 (Man)3 (Asn)1. UDP-N-acetyl-D-glucosamine + G00021 <=> UDP + G00022 (R05992, EC 2.4.1.201). Catalysed by alpha-1,3-mannosylglycoprotein beta-1,4-N-acetylglucosaminyltransferase C: MGAT4C (306718212), LOC306729222 (306729222).
7. From the product of step 2: (GlcNAc)4 (Man)3 (Asn)1 <=> Core fucose. GDP-L-fucose + G00015 <=> GDP + Core fucose (R05988, EC 2.4.1.68). Catalysed by glycoprotein 6-alpha-L-fucosyltransferase: FUT8 (306722040).
8. Core fucose <=> (Gal)2 (GlcNAc)4 (LFuc)1 (Man)3 (Asn)1. 2 UDP-D-galactose + Core fucose <=> 2 UDP + G00017 (R05989, EC 2.4.1.38). Catalysed by beta-1,4-galactosyltransferase 1: B4GALT1 (306731476); beta-1,4-galactosyltransferase 2: B4GALT2 (306723405); beta-1,4-galactosyltransferase 3: LOC306718773 (306718773), B4GALT3 (306730191).
9. (Gal)2 (GlcNAc)4 (LFuc)1 (Man)3 (Asn)1 <=> DS 3. Reaction R05990.

[Reaction sequence 25 (genes listed for only part of it)]
1. Heparan sulfate <=> (GlcA)2 (GlcN)1 (GlcNAc)1 (LIdoA)1 (S)4. Heparan sulfate + H2O <=> Heparan sulfate + G13034 (R07811, EC 3.2.1.166, 3.2.1.-). Catalysed by heparanase: HPSE (306717565); heparanase 2: HPSE2 (306719886).
2. (GlcA)2 (GlcN)1 (GlcNAc)1 (LIdoA)1 (S)4 <=> (GlcA)2 (GlcN)1 (GlcNAc)1 (LIdoA)1 (S)3. Reaction R07812.
3. (GlcA)2 (GlcN)1 (GlcNAc)1 (LIdoA)1 (S)3 <=> (GlcA)2 (GlcN)1 (GlcNAc)1 (S)3. G13035 + H2O <=> G13036 + L-Iduronic acid (R07813, EC 3.2.1.76). Catalysed by L-iduronidase: IDUA (306731726).
4. (GlcA)2 (GlcN)1 (GlcNAc)1 (S)3 <=> (GlcA)2 (GlcN)1 (GlcNAc)1 (S)2. Reaction R07814.
5. (GlcA)2 (GlcN)1 (GlcNAc)1 (S)2 <=> (GlcA)2 (GlcNAc)2 (S)2. Acetyl-CoA + G13037 <=> CoA + G13038 (R07815, EC 2.3.1.78). Catalysed by heparan-alpha-glucosaminide N-acetyltransferase: HGSNAT (306718115).
6. (GlcA)2 (GlcNAc)2 (S)2 <=> (GlcA)2 (GlcNAc)1 (S)2. Reaction R07816.
7. (GlcA)2 (GlcNAc)1 (S)2 <=> (GlcA)2 (GlcNAc)1 (S)1. Reaction R07817.
8. (GlcA)2 (GlcNAc)1 (S)1 <=> (GlcA)1 (GlcNAc)1 (S)1. G13040 + H2O <=> G09660 + D-Glucuronate (R07818, EC 3.2.1.31). Catalysed by beta-glucuronidase: GUSB.
9. (GlcA)1 (GlcNAc)1 (S)1 <=> (GlcA)1 (GlcNAc)1. G09660 + H2O <=> G02632 + Sulfate (R07819, EC 3.1.6.14). Catalysed by N-acetylglucosamine-6-sulfatase: GNS (306719065).

[Reaction sequence 26 (genes listed for only part of it)]
1. Uracil <=> 5,6-Dihydrouracil. 5,6-Dihydrouracil + NADP+ <=> Uracil + NADPH + H+ (R00978, EC 1.3.1.2). Catalysed by dihydropyrimidine dehydrogenase (NADP+): DPYD (306723567).
2. 5,6-Dihydrouracil <=> 3-Ureidopropionate. Reaction R02269.
3. 3-Ureidopropionate <=> beta-Alanine. 3-Ureidopropionate + H2O <=> beta-Alanine + CO2 + Ammonia (R00905, EC 3.5.1.6). Catalysed by beta-ureidopropionase: UPB1 (306726585).
4. New starting compound: Thymine <=> (R)-5,6-Dihydrothymine. (R)-5,6-Dihydrothymine + NADP+ <=> Thymine + NADPH + H+ (R01415, EC 1.3.1.2). Catalysed by dihydropyrimidine dehydrogenase (NADP+): DPYD.
5. (R)-5,6-Dihydrothymine <=> (R)-3-Ureidoisobutyrate. Reaction R03055.
6. (R)-3-Ureidoisobutyrate <=> (R)-3-Amino-2-methylpropanoate. (R)-3-Ureidoisobutyrate + H2O <=> (R)-3-Amino-2-methylpropanoate + CO2 + Ammonia (R04666, EC 3.5.1.6). Catalysed by beta-ureidopropionase: UPB1.

[Reaction sequence 27 (genes listed for only part of it)]
1. L-Tyrosine <=> 3-(4-Hydroxyphenyl)pyruvate. L-Tyrosine + 2-Oxoglutarate <=> 3-(4-Hydroxyphenyl)pyruvate + L-Glutamate (R00734, EC 2.6.1.1, 2.6.1.5). Catalysed by tyrosine aminotransferase: TAT (306724651); aspartate aminotransferase, mitochondrial: LOC306724658 (306724658).
2. 3-(4-Hydroxyphenyl)pyruvate <=> Homogentisate. Reaction R02521.
3. Homogentisate <=> 4-Maleylacetoacetate. Homogentisate + Oxygen <=> 4-Maleylacetoacetate (R02519, EC 1.13.11.5). Catalysed by homogentisate 1,2-dioxygenase: HGD (306723830).
4. 4-Maleylacetoacetate <=> 4-Fumarylacetoacetate (R03181, EC 5.2.1.2). Catalysed by maleylacetoacetate isomerase: GSTZ1 (306722420).
5. 4-Fumarylacetoacetate <=> Acetoacetate + Fumarate. Acetoacetate + Fumarate <=> 4-Fumarylacetoacetate + H2O (R01364, EC 3.7.1.2). Catalysed by fumarylacetoacetase: FAH (306720144).

[Reaction sequence 28]
1. Acetyl-CoA <=> Malonyl-CoA. ATP + Acetyl-CoA + HCO3- <=> ADP + Orthophosphate + Malonyl-CoA (R00742, EC 6.4.1.2). Catalysed by acetyl-CoA carboxylase / biotin carboxylase 2: ACACB (306726764).
2. Malonyl-CoA <=> Malonyl-[acyl-carrier protein]. Malonyl-CoA + Acyl-carrier protein <=> CoA + Malonyl-[acyl-carrier protein] (R01626, EC 2.3.1.85). Catalysed by fatty acid synthase, animal type: FASN.
3. From the substrate of step 1: Acetyl-CoA <=> Acetyl-[acyl-carrier protein]. Acetyl-CoA + Acyl-carrier protein <=> CoA + Acetyl-[acyl-carrier protein] (R01624, EC 2.3.1.85). Catalysed by fatty acid synthase, animal type: FASN.
4. Acetyl-[acyl-carrier protein] + Malonyl-[acyl-carrier protein] <=> Acetoacetyl-[acp]. Reaction R04355 (FASN, OXSM), as in step 1 of reaction sequence 1.

[Reaction sequence 29 (genes listed for only part of it)]
1. (6Z,9Z,12Z,15Z,18Z,21Z)-Tetracosahexaenoyl-CoA => (2E,6Z,9Z,12Z,15Z,18Z,21Z)-Tetracosaheptaenoyl-CoA. (6Z,9Z,12Z,15Z,18Z,21Z)-Tetracosahexaenoyl-CoA + Oxygen <=> (2E,6Z,9Z,12Z,15Z,18Z,21Z)-Tetracosaheptaenoyl-CoA + Hydrogen peroxide (R07934, EC 1.3.3.6). Catalysed by acyl-CoA oxidase: ACOX3, ACOX1.
2. (2E,6Z,9Z,12Z,15Z,18Z,21Z)-Tetracosaheptaenoyl-CoA => (3R,6Z,9Z,12Z,15Z,18Z,21Z)-3-Hydroxytetracosahexaenoyl-CoA. Reaction R07935.
3. (3R,6Z,9Z,12Z,15Z,18Z,21Z)-3-Hydroxytetracosahexaenoyl-CoA => (6Z,9Z,12Z,15Z,18Z,21Z)-3-Oxotetracosahexaenoyl-CoA. Reaction R07936.
4. (6Z,9Z,12Z,15Z,18Z,21Z)-3-Oxotetracosahexaenoyl-CoA => (4Z,7Z,10Z,13Z,16Z,19Z)-Docosahexaenoyl-CoA. (4Z,7Z,10Z,13Z,16Z,19Z)-Docosahexaenoyl-CoA + Acetyl-CoA <=> CoA + (6Z,9Z,12Z,15Z,18Z,21Z)-3-Oxotetracosahexaenoyl-CoA (R07937, EC 2.3.1.176). Catalysed by sterol carrier protein 2: SCP2 (306723798).
5. New starting compound: (6Z,9Z,12Z,15Z,18Z)-Tetracosapentaenoyl-CoA => (2E,6Z,9Z,12Z,15Z,18Z)-Tetracosahexaenoyl-CoA. (6Z,9Z,12Z,15Z,18Z)-Tetracosapentaenoyl-CoA + Oxygen <=> (2E,6Z,9Z,12Z,15Z,18Z)-Tetracosahexaenoyl-CoA + Hydrogen peroxide (R07950, EC 1.3.3.6). Catalysed by acyl-CoA oxidase: ACOX3, ACOX1.
6. (2E,6Z,9Z,12Z,15Z,18Z)-Tetracosahexaenoyl-CoA => (3R,6Z,9Z,12Z,15Z,18Z)-3-Hydroxytetracosapentaenoyl-CoA. Reaction R07951.
7. (3R,6Z,9Z,12Z,15Z,18Z)-3-Hydroxytetracosapentaenoyl-CoA => (6Z,9Z,12Z,15Z,18Z)-3-Oxotetracosapentaenoyl-CoA. Reaction R07952.
8. (6Z,9Z,12Z,15Z,18Z)-3-Oxotetracosapentaenoyl-CoA => (4Z,7Z,10Z,13Z,16Z)-Docosapentaenoyl-CoA. (4Z,7Z,10Z,13Z,16Z)-Docosapentaenoyl-CoA + Acetyl-CoA <=> CoA + (6Z,9Z,12Z,15Z,18Z)-3-Oxotetracosapentaenoyl-CoA (R07953, EC 2.3.1.176). Catalysed by sterol carrier protein 2: SCP2.

[Reaction sequence 30 (genes listed for only part of it)]
1. GMP <=> Guanosine. GMP + H2O <=> Guanosine + Orthophosphate (R01227, EC 3.1.3.5). Catalysed by 5'-nucleotidase: LOC306716347, NT5C2, LOC306725529, NT5M, NT5C, NT5C1A, LOC306729851.
2. Guanosine <=> Guanine. Reaction R02147.
3. Guanine <=> Xanthine. Guanine + H2O <=> Xanthine + Ammonia (R01676, EC 3.5.4.3). Catalysed by guanine deaminase: GDA (306731658).
4. Xanthine <=> Urate. Reaction R02103 (XDH), as in step 7 of reaction sequence 22. Alternatively: Reaction R02107 (XDH), as in step 7 of reaction sequence 22.

[Reaction sequence 31 (genes listed for only part of it)]
1. L-Methionine <=> S-Adenosyl-L-methionine. Orthophosphate + Diphosphate + S-Adenosyl-L-methionine <=> ATP + L-Methionine + H2O (R00177, EC 2.5.1.6). Catalysed by S-adenosylmethionine synthetase: MAT1A (306719307), MAT2B (306721514), LOC306731563 (306731563).
2. S-Adenosyl-L-methionine <=> S-Adenosyl-L-homocysteine. S-Adenosyl-L-methionine + DNA cytosine <=> S-Adenosyl-L-homocysteine + 5-Methylcytosine in DNA (R04858, EC 2.1.1.37). Catalysed by DNA (cytosine-5)-methyltransferase 3: DNMT3A (306732734).
3. S-Adenosyl-L-homocysteine <=> L-Homocysteine. Reaction R00192.
4. L-Serine + L-Homocysteine <=> L-Cystathionine. L-Serine + L-Homocysteine <=> L-Cystathionine + H2O (R01290, EC 4.2.1.22). Catalysed by cystathionine beta-synthase: LOC306725556 (306725556), LOC306732743 (306732743).

[Reaction sequence 32 (genes listed for only part of it)]
1. 1D-myo-Inositol 1,3,4,5-tetrakisphosphate <=> 1D-myo-Inositol 1,3,4-trisphosphate. 1D-myo-Inositol 1,3,4,5-tetrakisphosphate + H2O <=> 1D-myo-Inositol 1,3,4-trisphosphate + Orthophosphate (R03430, EC 3.1.3.56). Catalysed by inositol polyphosphate 5-phosphatase INPP5J/K: INPP5J (306726787).
2. 1D-myo-Inositol 1,3,4-trisphosphate <=> D-myo-Inositol 3,4-bisphosphate. Reaction R03427.
3. D-myo-Inositol 3,4-bisphosphate <=> 1D-myo-Inositol 3-phosphate. D-myo-Inositol 3,4-bisphosphate + H2O <=> 1D-myo-Inositol 3-phosphate + Orthophosphate (R04372, EC 3.1.3.66). Catalysed by inositol polyphosphate-4-phosphatase: INPP4B (306717890), INPP4A (306719504).
4. 1D-myo-Inositol 3-phosphate <=> myo-Inositol. 1D-myo-Inositol 3-phosphate + H2O <=> myo-Inositol + Orthophosphate (R01187, EC 3.1.3.25). Catalysed by myo-inositol-1(or 4)-monophosphatase: IMPA2 (306716408), IMPA1 (306717170).

[Reaction sequence 33 (genes listed for only part of it)]
1. [Protein]-L-serine + UDP-N-acetyl-D-galactosamine <=> Tn antigen. Reaction R05907.
2. Tn antigen <=> Thomsen-Friedenreich antigen. UDP-D-galactose + Tn antigen <=> UDP + Thomsen-Friedenreich antigen (R05908, EC 2.4.1.122). Catalysed by glycoprotein-N-acetylgalactosamine 3-beta-galactosyltransferase: C1GALT1 (306720853).
3. Thomsen-Friedenreich antigen <=> (Gal)1 (GalNAc)1 (GlcNAc)1 (Ser/Thr)1. UDP-N-acetyl-D-glucosamine + Thomsen-Friedenreich antigen <=> UDP + G00025 (R05912, EC 2.4.1.102). Catalysed by N-acetylglucosaminyltransferase 3, mucin type: GCNT3 (306719690); beta-1,6-N-acetylglucosaminyltransferase 4: GCNT4 (306731710).
4. From the product of step 1: Tn antigen <=> (GalNAc)1 (GlcNAc)1 (Ser/Thr)1. Reaction R05909.
5. (GalNAc)1 (GlcNAc)1 (Ser/Thr)1 <=> (GalNAc)1 (GlcNAc)2 (Ser/Thr)1. UDP-N-acetyl-D-glucosamine + G00028 <=> UDP + G00029 (R05915, EC 2.4.1.148). Catalysed by N-acetylglucosaminyltransferase 3, mucin type: GCNT3.
6. From the product of step 1: Tn antigen <=> (GalNAc)1 (GlcNAc)1 (Ser/Thr)1. Reaction R05910.

[Reaction sequence 34 (genes listed for only part of it)]
1. Propanoyl-CoA <=> Propenoyl-CoA. Propanoyl-CoA + Oxygen <=> Propenoyl-CoA + Hydrogen peroxide (R12356, EC 1.3.3.6). Catalysed by acyl-CoA oxidase: ACOX3, ACOX1.
2. Propenoyl-CoA <=> 3-Hydroxypropionyl-CoA. 3-Hydroxypropionyl-CoA <=> Propenoyl-CoA + H2O (R03045, EC 4.2.1.17). Catalysed by enoyl-CoA hydratase: ECHS1; enoyl-CoA hydratase / 3-hydroxyacyl-CoA dehydrogenase / 3,2-trans-enoyl-CoA isomerase: EHHADH; enoyl-CoA hydratase / long-chain 3-hydroxyacyl-CoA dehydrogenase: HADHA.
3. 3-Hydroxypropionyl-CoA <=> 3-Hydroxypropanoate. 3-Hydroxypropanoate + CoA <=> 3-Hydroxypropionyl-CoA + H2O (R03158, EC 3.1.2.4). Catalysed by 3-hydroxyisobutyryl-CoA hydrolase: HIBCH (306722990).
4. 3-Hydroxypropanoate <=> 3-Oxopropanoate. Reaction R01608.
5. 3-Oxopropanoate <=> Acetyl-CoA. Reaction R00705 or R00706.

[Reaction sequence 35 (genes listed for only part of it)]
1. Glycine + Lipoylprotein <=> [Protein]-S8-aminomethyldihydrolipoyllysine + CO2. Reaction R03425.
2. [Protein]-S8-aminomethyldihydrolipoyllysine + Tetrahydrofolate <=> Dihydrolipoylprotein + 5,10-Methylenetetrahydrofolate + Ammonia (R04125, EC 2.1.2.10). Catalysed by glycine cleavage system T protein (aminomethyltransferase): AMT (306723869).
3. Dihydrolipoylprotein <=> Lipoylprotein. Dihydrolipoylprotein + NAD+ <=> Lipoylprotein + NADH + H+ (R03815, EC 1.8.1.4). Catalysed by dihydrolipoyl dehydrogenase: DLD.
4. From the substrate of step 2: Glycine + Tetrahydrofolate <=> Ammonia + 5,10-Methylenetetrahydrofolate. Glycine + Tetrahydrofolate + NAD+ <=> 5,10-Methylenetetrahydrofolate + Ammonia + CO2 + NADH + H+ (R01221, EC 1.4.1.27). Catalysed by dihydrolipoyl dehydrogenase: DLD; glycine cleavage system T protein (aminomethyltransferase): AMT.

[Reaction sequence 36 (genes listed for only part of it)]
1. Keratan sulfate <=> (Gal)2 (GlcNAc)2 (S)3. Reaction R07805.
2. (Gal)2 (GlcNAc)2 (S)3 <=> (Gal)2 (GlcNAc)2 (S)2. G01945 + H2O <=> G01977 + Sulfate (R07806, EC 3.1.6.4). Catalysed by N-acetylgalactosamine-6-sulfatase: GALNS (306724310).
3. (Gal)2 (GlcNAc)2 (S)2 <=> (Gal)1 (GlcNAc)2 (S)2. G01977 + H2O <=> G13073 + D-Galactose (R07807, EC 3.2.1.23). Catalysed by beta-galactosidase: GLB1 (306720502).
4. (Gal)1 (GlcNAc)2 (S)2 <=> (Gal)1 (GlcNAc)2 (S)1. G13073 + H2O <=> G13074 + Sulfate (R07808, EC 3.1.6.14). Catalysed by N-acetylglucosamine-6-sulfatase: GNS.
5. (Gal)1 (GlcNAc)2 (S)1 <=> (Gal)1 (GlcNAc)1 (S)1. Reaction R07809.

[Reaction sequence 37 (genes listed for only part of it)]
1. sn-Glycerol 3-phosphate <=> 1-Acyl-sn-glycerol 3-phosphate. Reaction R00851.
2. 1-Acyl-sn-glycerol 3-phosphate <=> Phosphatidate. Phosphatidate + CoA <=> 1-Acyl-sn-glycerol 3-phosphate + Acyl-CoA (R02241, EC 2.3.1.51). Catalysed by lysocardiolipin and lysophospholipid acyltransferase: LCLAT1 (306732314); lysophosphatidic acid acyltransferase / lysophosphatidylinositol acyltransferase: AGPAT3 (306721895), AGPAT4 (306728510); lysophosphatidiate acyltransferase: AGPAT5 (306732372).
3. Phosphatidate <=> 1,2-Diacyl-sn-glycerol. Phosphatidate + H2O <=> 1,2-Diacyl-sn-glycerol + Orthophosphate (R02239, EC 3.1.3.4). Catalysed by phospholipid phosphatase: PLPP3 (306723320), PLPP2 (306729827), PLPP1 (306731219); phosphatidate phosphatase LPIN: LPIN2 (306716935), LPIN3 (306726410), LPIN1 (306728885).
4. 1,2-Diacyl-sn-glycerol <=> Triacylglycerol. Triacylglycerol + CoA <=> 1,2-Diacyl-sn-glycerol + Acyl-CoA (R02251, EC 2.3.1.20). Catalysed by diacylglycerol O-acyltransferase 2: DGAT2 (306721046), LOC306724699 (306724699).

[Reaction sequence 38 (genes listed for only part of it)]
1. UDP-N-acetyl-alpha-D-glucosamine <=> N-Acetyl-D-mannosamine. UDP-N-acetyl-alpha-D-glucosamine + H2O <=> N-Acetyl-D-mannosamine + UDP (R00414, EC 3.2.1.183). Catalysed by bifunctional UDP-N-acetylglucosamine 2-epimerase / N-acetylmannosamine kinase: GNE (306731364).
2. N-Acetyl-D-mannosamine <=> N-Acetyl-D-mannosamine 6-phosphate. ATP + N-Acetyl-D-mannosamine <=> ADP + N-Acetyl-D-mannosamine 6-phosphate (R02705, EC 2.7.1.60). Catalysed by bifunctional UDP-N-acetylglucosamine 2-epimerase / N-acetylmannosamine kinase: GNE.
3. N-Acetyl-D-mannosamine 6-phosphate <=> N-Acetylneuraminate 9-phosphate. Reaction R04435.
4. N-Acetylneuraminate 9-phosphate <=> N-Acetylneuraminate. Reaction R01805.
5. N-Acetylneuraminate <=> CMP-N-acetylneuraminate. CTP + N-Acetylneuraminate <=> Diphosphate + CMP-N-acetylneuraminate (R01117, EC 2.7.7.43). Catalysed by N-acylneuraminate/3-deoxy-D-glycero-D-galacto-nononate cytidylyltransferase: CMAS (306719071).
6. CMP-N-acetylneuraminate <=> CMP-N-glycoloylneuraminate. Reaction R01115.

[Reaction sequence 39 (genes listed for only part of it)]
1. 3-Phospho-D-glycerate <=> 3-Phosphonooxypyruvate. 3-Phospho-D-glycerate + NAD+ <=> 3-Phosphonooxypyruvate + NADH + H+ (R01513, EC 1.1.1.95). Catalysed by D-3-phosphoglycerate dehydrogenase / 2-oxoglutarate reductase: PHGDH (306723701).
2. 3-Phosphonooxypyruvate <=> O-Phospho-L-serine. Reaction R04173.
3. O-Phospho-L-serine <=> L-Serine. O-Phospho-L-serine + H2O <=> L-Serine + Orthophosphate (R00582, EC 3.1.3.3). Catalysed by phosphoserine phosphatase: PSPH (306727393).

[Reaction sequence 40 (genes listed for only part of it)]
1. [Protein]-L-serine <=> (Xyl)1 (Ser)1. UDP-D-xylose + [Protein]-L-serine <=> UDP + G00154 (R05925, EC 2.4.2.26). Catalysed by protein xylosyltransferase: XYLT1 (306725948).
2. (Xyl)1 (Ser)1 <=> (Gal)1 (Xyl)1 (Ser)1. UDP-D-galactose + G00154 <=> UDP + G00155 (R05926, EC 2.4.1.133). Catalysed by xylosylprotein 4-beta-galactosyltransferase: B4GALT7 (306721141).
3. (Gal)1 (Xyl)1 (Ser)1 <=> (Gal)2 (Xyl)1 (Ser)1. Reaction R05927.
4. (Gal)2 (Xyl)1 (Ser)1 <=> (Gal)2 (GlcA)1 (Xyl)1 (Ser)1. Reaction R05928.

[Reaction sequence 41 (genes listed for only part of it)]
1. L-Tyrosine <=> 3,4-Dihydroxy-L-phenylalanine. Tetrahydrobiopterin + L-Tyrosine + Oxygen <=> 3,4-Dihydroxy-L-phenylalanine + Dihydrobiopterin + H2O (R01815, EC 1.14.16.2). Catalysed by tyrosine 3-monooxygenase: LOC306718713 (306718713), TH (306725376).
2. 3,4-Dihydroxy-L-phenylalanine <=> Dopamine. Reaction R02080.
3. Dopamine <=> L-Noradrenaline. Reaction R02535.
4. L-Noradrenaline <=> L-Adrenaline. S-Adenosyl-L-methionine + L-Noradrenaline <=> S-Adenosyl-L-homocysteine + L-Adrenaline (R02533, EC 2.1.1.28). Catalysed by phenylethanolamine N-methyltransferase: PNMT (306728942).

[Reaction sequence 42 (genes listed for only part of it)]
1. beta-D-Glucose 6-phosphate <=> D-Glucono-1,5-lactone 6-phosphate. Reaction R02736 or R10907.
2. D-Glucono-1,5-lactone 6-phosphate <=> 6-Phospho-D-gluconate. Reaction R02035.
3. 6-Phospho-D-gluconate <=> D-Ribulose 5-phosphate. 6-Phospho-D-gluconate + NADP+ <=> D-Ribulose 5-phosphate + CO2 + NADPH + H+ (R01528, EC 1.1.1.44). Catalysed by 6-phosphogluconate dehydrogenase: PGD (306728048). Alternatively: 6-Phospho-D-gluconate + NAD+ <=> D-Ribulose 5-phosphate + CO2 + NADH + H+ (R10221, EC 1.1.1.343). Catalysed by 6-phosphogluconate dehydrogenase: PGD.

[Reaction sequence 43]
1. L-Glutamate <=> gamma-L-Glutamyl-L-cysteine. ATP + L-Glutamate + L-Cysteine <=> ADP + Orthophosphate + gamma-L-Glutamyl-L-cysteine (R00894, EC 6.3.2.2). Catalysed by glutamate---cysteine ligase catalytic subunit: GCLC (306731578).
2. gamma-L-Glutamyl-L-cysteine <=> Glutathione. ATP + gamma-L-Glutamyl-L-cysteine + Glycine <=> ADP + Orthophosphate + Glutathione (R00497, EC 6.3.2.3). Catalysed by glutathione synthase: GSS (306726134).

[Reaction sequence 44 (genes listed for only part of it)]
1. L-Glutamate <=> L-Glutamyl 5-phosphate. ATP + L-Glutamate <=> ADP + L-Glutamyl 5-phosphate (R00239, EC 2.7.2.11). Catalysed by delta-1-pyrroline-5-carboxylate synthetase: ALDH18A1 (306719726).
2. L-Glutamyl 5-phosphate <=> L-Glutamate 5-semialdehyde. L-Glutamate 5-semialdehyde + Orthophosphate + NADP+ <=> L-Glutamyl 5-phosphate + NADPH + H+ (R03313, EC 1.2.1.41). Catalysed by delta-1-pyrroline-5-carboxylate synthetase: ALDH18A1.
3. L-Glutamate 5-semialdehyde <=> (S)-1-Pyrroline-5-carboxylate. L-Glutamate 5-semialdehyde <=> (S)-1-Pyrroline-5-carboxylate + H2O (R03314). Non-enzymatic.
4. (S)-1-Pyrroline-5-carboxylate <=> L-Proline. Reaction R01251.

[Reaction sequence 45 (genes listed for only part of it)]
1. Triacylglycerol <=> 1,2-Diacyl-sn-glycerol. Triacylglycerol + H2O <=> 1,2-Diacyl-sn-glycerol + Fatty acid (R02250, EC 3.1.1.3). Catalysed by bile salt-stimulated lipase: CEL (306727875); patatin-like phospholipase domain-containing protein 2: PNPLA2 (306725089); endothelial lipase: LIPG (306731626).
2. 1,2-Diacyl-sn-glycerol <=> 1-Acylglycerol. 1,2-Diacyl-sn-glycerol + H2O <=> 1-Acylglycerol + Fatty acid (R02687, EC 3.1.1.3). Catalysed by bile salt-stimulated lipase: CEL; patatin-like phospholipase domain-containing protein 2: PNPLA2; endothelial lipase: LIPG.
3. 1-Acylglycerol <=> Glycerol. Reaction R01351.

[Reaction sequence 46 (genes listed for only part of it)]
1. Propanoyl-CoA <=> (S)-Methylmalonyl-CoA. ATP + Propanoyl-CoA + HCO3- <=> ADP + Orthophosphate + (S)-Methylmalonyl-CoA (R01859, EC 6.4.1.3). Catalysed by propionyl-CoA carboxylase alpha subunit: PCCA (306718554); propionyl-CoA carboxylase beta subunit: PCCB (306721611).
2. (S)-Methylmalonyl-CoA <=> (R)-Methylmalonyl-CoA. Reaction R02765.
3. (R)-Methylmalonyl-CoA <=> Succinyl-CoA (R00833, EC 5.4.99.2). Catalysed by methylmalonyl-CoA mutase: MMUT (306732257).

[Reaction sequence 47 (genes listed for only part of it)]
1. D-Galactose <=> alpha-D-Galactose (R10619, EC 5.1.3.3). Catalysed by aldose 1-epimerase: GALM (306716194).
2. alpha-D-Galactose <=> alpha-D-Galactose 1-phosphate. Reaction R01092.
3. alpha-D-Galactose 1-phosphate + UDP-glucose <=> UDP-alpha-D-galactose + D-Glucose 1-phosphate. Reaction R00955.
4. UDP-alpha-D-galactose <=> UDP-glucose. UDP-glucose <=> UDP-alpha-D-galactose (R00291, EC 5.1.3.2). Catalysed by UDP-glucose 4-epimerase: GALE (306728553).

[Reaction sequence 48 (genes listed for only part of it)]
1. N-Acylsphingosine <=> Galactosylceramide. Reaction R01500.
2. Galactosylceramide <=> Sulfatide. 3'-Phosphoadenylyl sulfate + Galactosylceramide <=> Adenosine 3',5'-bisphosphate + Sulfatide (R04017, EC 2.8.2.11). Catalysed by galactosylceramide sulfotransferase: GAL3ST1 (306726468).
3. New starting compound: 1-Alkyl-2-acylglycerol <=> Galactosyl-1-alkyl-2-acylglycerol. Reaction R10804.
4. Galactosyl-1-alkyl-2-acylglycerol <=> Seminolipid. 3'-Phosphoadenylyl sulfate + Galactosyl-1-alkyl-2-acylglycerol <=> Adenosine 3',5'-bisphosphate + Seminolipid (R10805, EC 2.8.2.11). Catalysed by galactosylceramide sulfotransferase: GAL3ST1.

[Reaction sequence 49]
1. Starch <=> D-Glucose 1-phosphate. Starch + Orthophosphate <=> Amylose + D-Glucose 1-phosphate (R02111, EC 2.4.1.1). Catalysed by glycogen debranching enzyme: AGL (306723447).
2. D-Glucose 1-phosphate <=> D-Glucose 6-phosphate (R08639, EC 5.4.2.2). Catalysed by phosphoglucomutase: PGM1.

[Further reactions]
  Cholesterol <=> 7alpha-Hydroxycholesterol. Cholesterol + Oxygen + [Reduced NADPH---hemoprotein reductase] <=> 7alpha-Hydroxycholesterol + [Oxidized NADPH---hemoprotein reductase] + H2O (R01463, EC 1.14.14.23). Catalysed by cholesterol 7alpha-monooxygenase: CYP7A1 (306717100).
  7alpha-Hydroxycholest-4-en-3-one <=> 4-Cholesten-7alpha,12alpha-diol-3-one. 7alpha-Hydroxycholest-4-en-3-one + [Reduced NADPH---hemoprotein reductase] + Oxygen <=> 4-Cholesten-7alpha,12alpha-diol-3-one + [Oxidized NADPH---hemoprotein reductase] + H2O (R04826, EC 1.14.14.139). Catalysed by sterol 12-alpha-hydroxylase: CYP8B1 (306720465).
  (25R)-3alpha,7alpha,12alpha-Trihydroxy-5beta-cholestan-26-oyl-CoA <=> (25S)-3alpha,7alpha,12alpha-Trihydroxy-5beta-cholestan-26-oyl-CoA (R08734, EC 5.1.99.4). Catalysed by alpha-methylacyl-CoA racemase: AMACR (306731406).
  3alpha,7alpha,12alpha-Trihydroxy-5beta-24-oxocholestanoyl-CoA <=> Choloyl-CoA. Propanoyl-CoA + Choloyl-CoA <=> CoA + 3alpha,7alpha,12alpha-Trihydroxy-5beta-24-oxocholestanoyl-CoA (R03719, EC 2.3.1.176). Catalysed by sterol carrier protein 2: SCP2.
  (25R)-3alpha,7alpha-Dihydroxy-5beta-cholestanoyl-CoA <=> (25S)-3alpha,7alpha-Dihydroxy-5beta-cholestanoyl-CoA (R08739, EC 5.1.99.4). Catalysed by alpha-methylacyl-CoA racemase: AMACR.
  3alpha,7alpha-Dihydroxy-5beta-24-oxocholestanoyl-CoA <=> Chenodeoxycholoyl-CoA. Propanoyl-CoA + Chenodeoxycholoyl-CoA <=> CoA + 3alpha,7alpha-Dihydroxy-5beta-24-oxocholestanoyl-CoA (R04811, EC 2.3.1.176). Catalysed by sterol carrier protein 2: SCP2.

Name of this pathway: Metabolic pathways - Caprimulgus europaeus (Eurasian nightjar)
KEGG pathway ceur01100
